Fatty acid biosynthesis in Arabidopsis lyrata
Subsystem of Arabidopsis_lyrata_SEED_model (dengxiao01/model_contorl), a genome-scale metabolic model of Arabidopsis lyrata. It holds 25 reactions and 27 genes.
The model file names no subsystems; reactions are grouped by the subsystem or pathway that their identifiers have in BiGG, VMH, KEGG or MetaCyc, so a group may be only a fragment of its pathway.

- ATP + Acetyl-CoA + H2CO3 <=> ADP + Phosphate + H+ + Malonyl-CoA in the cytosol_0. Acetyl-CoA:carbon-dioxide ligase (ADP-forming) (EC 6.4.1.2), encoded by (922767 or 473714) or (922767 or 473714) or (922767 or 473714).
- ATP + Acetyl-CoA + H2CO3 <=> ADP + Phosphate + H+ + Malonyl-CoA in the stroma_0. Acetyl-CoA:carbon-dioxide ligase (ADP-forming) (EC 6.4.1.2), encoded by (922767 or 473714) or (922767 or 473714) or 482810 or (925544 or 925502 or 907873) or (922767 or 473714).
- H+ + Malonyl-CoA + ACP <=> CoA + Malonyl-acyl-carrierprotein- in the stroma_0. Malonyl CoA acyl carrier protein S malonyltransferase d0 (EC 2.3.1.39, 2.3.1.85, 2.3.1.86), encoded by 481930.
- Octanoyl-ACP + Malonyl-acyl-carrierprotein- => CO2 + 3-oxodecanoyl-acp + ACP in the stroma_0. Octanoyl acyl carrier protein malonyl acyl carrier protein C acyltransferase decarboxylating d0 (EC 2.3.1.179, 2.3.1.180, 2.3.1.41), encoded by 494344.
- NADPH + H+ + 3-oxodecanoyl-acp => NADP + (R)-3-Hydroxydecanoyl-[acyl-carrier protein] in the stroma_0. (3R)-3-Hydroxydecanoyl-[acyl-carrier-protein]:NADP+ oxidoreductase (EC 1.1.1.100, 2.3.1.85, 2.3.1.86), encoded by 472909 or 489606.
- Dodecanoyl-ACP + Malonyl-acyl-carrierprotein- => CO2 + 3-oxotetradecanoyl-acp + ACP in the stroma_0. dodecanoyl acyl carrier protein malonyl acyl carrier protein C acyltransferase decarboxylating d0 (EC 2.3.1.179, 2.3.1.180, 2.3.1.41), encoded by 494344.
- NADP + HMA <=> NADPH + 3-oxotetradecanoyl-acp in the stroma_0. 3R 3 Hydroxytetradecanoyl acyl carrier protein NADP plus oxidoreductase d0 (EC 1.1.1.100, 2.3.1.85, 2.3.1.86), encoded by 472909 or 489606.
- Butyryl-ACP + Malonyl-acyl-carrierprotein- => CO2 + 3-Oxohexanoyl-[acp] + ACP in the stroma_0. butyryl acyl carrier protein malonyl acyl carrier protein C acyltransferase decarboxylating d0 (EC 2.3.1.179, 2.3.1.180, 2.3.1.41), encoded by 494344.
- NADP + D-3-Hydroxyhexanoyl-[acp] <=> NADPH + 3-Oxohexanoyl-[acp] in the stroma_0. (3R)-3-Hydroxyhexanoyl-[acyl-carrier-protein]:NADP+ oxidoreductase (EC 1.1.1.100, 2.3.1.85, 2.3.1.86), encoded by 472909 or 489606.
- Decanoyl-ACP + Malonyl-acyl-carrierprotein- => CO2 + 3-oxododecanoyl-acp + ACP in the stroma_0. Decanoyl acyl carrier protein malonyl acyl carrier protein C acyltransferase decarboxylating d0 (EC 2.3.1.179, 2.3.1.180, 2.3.1.41), encoded by 494344.
- NADP + D-3-Hydroxydodecanoyl-[acp] <=> NADPH + 3-oxododecanoyl-acp in the stroma_0. (3R)-3-Hydroxydodecanoyl-[acyl-carrier-protein]:NADP+ oxidoreductase (EC 1.1.1.100, 2.3.1.85, 2.3.1.86), encoded by 472909 or 489606.
- H+ + Hexanoyl-ACP + Malonyl-acyl-carrierprotein- => CO2 + 3-oxooctanoyl-acp + ACP in the stroma_0. hexanoyl acyl carrier protein malonyl acyl carrier protein C acyltransferase decarboxylating d0 (EC 2.3.1.179, 2.3.1.180, 2.3.1.41), encoded by 494344.
- Acetyl-CoA + Malonyl-acyl-carrierprotein- => CoA + CO2 + Acetoacetyl-ACP in the stroma_0. FabH_d0 (EC 2.3.1.180), encoded by 475085.
- ATP + CoA + Palmitate => PPi + AMP + H+ + Palmitoyl-CoA in the stroma_0. Palmitate:CoA ligase (AMP-forming) (EC 6.2.1.3), encoded by 489570 or 322371 or 476923 or 477894 or 935712 or 492484 or 474081 or 474909 or 352166 or 905775.
- ATP + CoA + Palmitate => PPi + AMP + H+ + Palmitoyl-CoA in the endoplasmic_Reticulum_0. Palmitate:CoA ligase (AMP-forming) (EC 6.2.1.3), encoded by 489570 or 322371 or 476923 or 477894 or 935712 or 492484 or 474081 or 474909 or 352166 or 905775.
- ATP + CoA + Palmitate => PPi + AMP + H+ + Palmitoyl-CoA in the peroxisome_0. Palmitate:CoA ligase (AMP-forming) (EC 6.2.1.3), encoded by 489570 or 322371 or 476923 or 477894 or 935712 or 492484 or 474081 or 474909 or 352166 or 905775.
- NADH + H+ + (2E)-Octenoyl-[acp] => NAD + Octanoyl-ACP in the stroma_0. Octanoyl acyl carrier protein malonyl CoA C acyltransferasedecarboxylating oxoacyl and enoyl reducing d0 (EC 1.3.1.9, 2.3.1.86), encoded by 930906.
- D-3-Hydroxyhexanoyl-[acp] <=> H2O + (2E)-Hexenoyl-[acp] in the stroma_0. (3R)-3-Hydroxybutanoyl-[acyl-carrier-protein] hydro-lyase (EC 2.3.1.85, 2.3.1.86, 4.2.1.58), encoded by 923453 or 487843 or 481086.
- NADH + H+ + (2E)-Hexenoyl-[acp] => NAD + Hexanoyl-ACP in the stroma_0. Hexanoyl acyl carrier protein malonyl CoA C acyltransferasedecarboxylating oxoacyl and enoyl reducing d0 (EC 1.3.1.9, 2.3.1.86), encoded by 930906.
- D-3-Hydroxydodecanoyl-[acp] <=> H2O + (2E)-Dodecenoyl-[acp] in the stroma_0. (3R)-3-Hydroxybutanoyl-[acyl-carrier-protein] hydro-lyase (EC 2.3.1.85, 2.3.1.86, 4.2.1.58), encoded by 923453 or 487843 or 481086.
- NADH + 2 H+ + (2E)-Dodecenoyl-[acp] => NAD + Dodecanoyl-ACP in the stroma_0. Dodecanoyl acyl carrier protein malonyl CoA C acyltransferasedecarboxylating oxoacyl and enoyl reducing d0 (EC 1.3.1.9, 2.3.1.86), encoded by 930906.
- H2O + Dodecanoyl-ACP => H+ + ddca + ACP in the stroma_0. Dodecanoyl-[acyl-carrier-protein] hydrolase (EC 3.1.2.14, 3.1.2.21), encoded by unknown gene.
- HMA <=> H2O + (2E)-Tetradecenoyl-[acp] in the stroma_0. (3R)-3-Hydroxypalmitoyl-[acyl-carrier-protein] hydro-lyase (EC 2.3.1.85, 2.3.1.86, 4.2.1.59), encoded by 923453 or 487843 or 481086.
- NADH + H+ + (2E)-Octadecenoyl-[acp] => NAD + Stearoyl-[acyl-carrier protein] in the stroma_0. rxn07579 (EC 1.3.1.-, 1.3.1.9), encoded by 930906.
- H2O + Stearoyl-[acyl-carrier protein] => H+ + ocdca + ACP in the stroma_0. rxn11700 (EC 3.1.2.14), encoded by 919597 or 888084.

Genes: 922767, 473714, 482810, 925544, 925502, 907873, 489570, 322371, 476923, 477894, 935712, 492484, 474081, 474909, 352166, 905775, 930906, 923453, 487843, 481086, 472909, 489606, 494344, 481930, 475085, 919597, 888084